One subsystem of AGORA2 Enterococcus faecalis T21, a genome-scale metabolic model of Enterococcus faecalis T21, version 2.01: 11 reactions and 13 genes.

reaction | equation | compartment | EC | gene rule | PMID
adenylsuccinate lyase | N6-(1,2-Dicarboxyethyl)-AMP <-> AMP + Fumarate | cytosol | 4.3.2.2 | UMW_RS13485 | -
adenylosuccinate lyase | (S)-2-[5-Amino-1-(5-phospho-D-ribosyl)imidazole-4-carboxamido]succinate <-> 5-Amino-1-(5-Phospho-D-ribosyl)imidazole-4-carboxamide + Fumarate | cytosol | 4.3.2.2 | UMW_RS13485 | -
Phosphoribosylaminoimidazolecarboxamide Formyltransferase | 10-Formyltetrahydrofolate + 5-Amino-1-(5-Phospho-D-ribosyl)imidazole-4-carboxamide <-> 5-Formamido-1-(5-phospho-D-ribosyl)imidazole-4-carboxamide + 5,6,7,8-Tetrahydrofolate | cytosol | 2.1.2.3 | 1158669.3.1641_12.peg | -
IMP Cyclohydrolase | Water + IMP <-> 5-Formamido-1-(5-phospho-D-ribosyl)imidazole-4-carboxamide | cytosol | 2.1.2.3, 3.5.4.10 | 1158669.3.1641_12.peg | -
Glutamine Phosphoribosyldiphosphate Amidotransferase | L-glutamine + Water + 5-Phospho-alpha-D-ribose 1-diphosphate -> L-glutamate + Diphosphate + 5-Phospho-beta-D-ribosylamine | cytosol | 2.4.2.14 | 1158669.3.1644.peg | -
phosphoribosylglycinamide synthetase | ATP + Glycine + 5-Phospho-beta-D-ribosylamine -> ADP + N1-(5-Phospho-D-ribosyl)glycinamide + proton + hydrogenphosphate | cytosol | 6.3.4.13 | 1158669.3.1640.peg | -
phosphoribosylglycinamide formyltransferase, irreversible | 10-Formyltetrahydrofolate + N1-(5-Phospho-D-ribosyl)glycinamide -> N2-Formyl-N1-(5-phospho-D-ribosyl)glycinamide + proton + 5,6,7,8-Tetrahydrofolate | cytosol | 2.1.2.2 | 1158669.3.1642_3.peg | -
Phosphoribosylformylglycinamidine Synthase | ATP + N2-Formyl-N1-(5-phospho-D-ribosyl)glycinamide + L-glutamine + Water -> ADP + 2-(Formamido)-N1-(5-phospho-D-ribosyl)acetamidine + L-glutamate + proton + hydrogenphosphate | cytosol | 6.3.5.3 | 1158669.3.1645_5.peg or 1158669.3.1646_6.peg or 1158669.3.1647_7.peg | -
phosphoribosylaminoimidazole synthase | ATP + 2-(Formamido)-N1-(5-phospho-D-ribosyl)acetamidine -> ADP + 5-amino-1-(5-phospho-D-ribosyl)imidazole + 2 proton + hydrogenphosphate | cytosol | 6.3.3.1 | 1158669.3.1643_8.peg | -
Phosphoribosylaminoimidazole carboxylase | 5-amino-1-(5-phospho-D-ribosyl)imidazole + ATP + Bicarbonate -> 5-amino-1-(5-phospho-D-ribosyl)imidazole-4-carboxylate + ADP + proton + hydrogenphosphate | cytosol | 4.1.1.21 | 1158669.3.1649_9.peg or 1158669.3.1650_22.peg or 1158669.3.1996_9.peg | -
phosphoribosylaminoimidazolesuccinocarboxamide synthase | 5-amino-1-(5-phospho-D-ribosyl)imidazole-4-carboxylate + L-aspartate + ATP -> (S)-2-[5-Amino-1-(5-phospho-D-ribosyl)imidazole-4-carboxamido]succinate + ADP + proton + hydrogenphosphate | cytosol | 6.3.2.6 | 1158669.3.1648_10.peg | -

Genes: UMW_RS13485, 1158669.3.1641_12.peg, 1158669.3.1649_9.peg, 1158669.3.1650_22.peg, 1158669.3.1996_9.peg, 1158669.3.1642_3.peg, 1158669.3.1644.peg, 1158669.3.1640.peg, 1158669.3.1643_8.peg, 1158669.3.1648_10.peg, 1158669.3.1645_5.peg, 1158669.3.1646_6.peg, 1158669.3.1647_7.peg

Subsystem: Purine synthesis